Path2Models BMID000000140957: Glutathione metabolism
Organism: Saccharopolyspora erythraea (strain NRRL 23338)
19 reactions and 28 genes.
The model assigns no subsystems; reactions are grouped by the KEGG pathway of their KEGG reaction, so a group may be only a fragment of its pathway. Arrows are two-way because the pipeline did not curate directions.

1. D-glucose-6-phosphate:NADP+ 1-oxidoreductase (MNXR2456_i), EC 1.1.1.49
   H(+) + 6-O-phosphono-D-glucono-1,5-lactone + NADPH ⇌ NADP(+) + beta-D-glucose 6-phosphate(2-)  (intracellular)
   Genes: zwf or MetaCyc_GD36_202144_MONOMER

2. 6-phospho-D-gluconate:NADP+ 2-oxidoreductase (decarboxylating) (MNXR2793_i), EC 1.1.1.-, 1.1.1.44
   CO(2) + D-ribulose 5-phosphate(2-) + NADPH ⇌ 6-phosphonatooxy-D-gluconate + NADP(+)  (intracellular)
   Genes: gnd or gndA or MetaCyc_GD36_199999_MONOMER or MetaCyc_GD36_204348_MONOMER

3. 6-phospho-D-gluconate:NADP+ 2-oxidoreductase (MNXR4191_i), EC 1.1.1.43
   H(+) + 6-phospho-2-dehydro-D-gluconate(3-) + NADPH ⇌ 6-phosphonatooxy-D-gluconate + NADP(+)  (intracellular)

4. Isocitrate:NADP+ oxidoreductase (decarboxylating) (MNXR31729_i), EC 1.1.1.42
   CO(2) + 2-oxoglutarate + NADPH ⇌ NADP(+) + isocitrate(3-)  (intracellular)
   Genes: SACE_RS31930

5. glutathione:NADP+ oxidoreductase (MNXR2826_i), EC 1.6.4.2, 1.8.1.7
   H(+) + glutathione disulfide(2-) + NADPH ⇌ NADP(+) + 2 glutathione  (intracellular)
   Genes: SACE_RS28665 or MetaCyc_GD36_205847_MONOMER

6. glutathione gamma-glutamylaminopeptidase (MNXR31648_i), EC 2.3.2.2, 3.4.11.4, 3.4.19.13
   H2O + glutathione ⇌ L-cysteinylglycine + L-glutamate  (intracellular)
   Genes: SACE_RS00450 or ggt

7. L-cysteinylglycine dipeptidase (MNXR718_i), EC 3.4.11.1, 3.4.11.2, 3.4.11.23, 3.4.13.-, 3.4.13.18, 3.4.13.3
   H2O + L-cysteinylglycine ⇌ glycine + L-cysteine zwitterion  (intracellular)
   Genes: pepN or SACE_RS05030 or SACE_RS08080 or MetaCyc_GD36_201330_MONOMER

8. L-glutamate:L-cysteine gamma-ligase (ADP-forming) (MNXR32879_i), EC 6.3.2.2
   H(+) + L-gamma-glutamyl-L-cysteinate(1-) + ADP + phosphate ⇌ ATP + L-cysteine zwitterion + L-glutamate  (intracellular)
   Genes: egtA or MetaCyc_GD36_202869_MONOMER or MetaCyc_GD36_203780_MONOMER or MetaCyc_GD36_204123_MONOMER

9. (5-Glutamyl)-peptide:amino-acid 5-glutamyltransferase (MNXR48635_i), EC 2.3.2.2
   H2O + R-S-Glutathione ⇌ H(+) + R-S-Cysteinylglycine + L-glutamate  (intracellular)
   Genes: SACE_RS00450 or ggt

10. R04951 (MNXR15854_i), EC 3.4.11.1, 3.4.11.2, 3.4.11.23, 3.4.13.-
   H2O + R-S-Cysteinylglycine ⇌ S-alkyl-L-cysteine + glycine  (intracellular)
   Genes: pepN or SACE_RS05030 or SACE_RS08080

11. gamma-L-glutamyl-L-cysteine:glycine ligase (ADP-forming) (MNXR2832_i), EC 6.3.2.3
   H(+) + glutathione + ADP + phosphate ⇌ glycine + ATP + L-gamma-glutamyl-L-cysteinate(1-)  (intracellular)

12. 5-oxo-L-proline amidohydrolase (ATP-hydrolysing) (MNXR33124_i), EC 3.5.2.9
   2 H2O + ATP + 5-oxo-L-prolinate ⇌ H(+) + ADP + L-glutamate + phosphate  (intracellular)

13. glutathione:L-amino-acid 5-glutamyltransferase (MNXR54737_i), EC 2.3.2.2
   H(+) + an L-amino acid + glutathione ⇌ 5-L-glutamyl amino acid + L-cysteinylglycine  (intracellular)
   Genes: SACE_RS00450 or ggt or MetaCyc_GD36_200093_MONOMER or MetaCyc_GD36_202098_MONOMER

14. (5-L-Glutamyl)-L-amino-acid 5-glutamyltransferase (cyclizing) (MNXR54280_i), EC 2.3.2.4
   H(+) + an L-amino acid + 5-oxo-L-prolinate ⇌ 5-L-glutamyl amino acid  (intracellular)

15. RX:glutathione R-transferase (MNXR51629_i), EC 2.5.1.18
   hexyl group + R-S-Glutathione ⇌ glutathione + RX  (intracellular)
   Genes: SACE_RS13935

16. L-ornithine carboxy-lyase (putrescine-forming) (MNXR3986_i), EC 4.1.1.17
   H(+) + L-ornithinium(1+) ⇌ putrescine + CO(2)  (intracellular)
   Genes: SACE_RS06180 or SACE_RS21015 or MetaCyc_GD36_201252_MONOMER or MetaCyc_GD36_204286_MONOMER

17. S-adenosylmethioninamine:putrescine 3-aminopropyltransferase (MNXR4892_i), EC 2.5.1.16
   H(+) + spermidine(3+) + 5'-S-methyl-5'-thioadenosine ⇌ putrescine + S-adenosylmethioninaminium  (intracellular)
   Genes: SACE_RS02245 or MetaCyc_GD36_200456_MONOMER

18. S-adenosylmethioninamine:spermidine 3-aminopropyltransferase (MNXR4895_i), EC 2.5.1.16, 2.5.1.22
   H(+) + 5'-S-methyl-5'-thioadenosine + spermine(4+) ⇌ spermidine(3+) + S-adenosylmethioninaminium  (intracellular)
   Genes: SACE_RS02245

19. S-adenosylmethioninamine:cadaverine 3-aminopropyltransferase (MNXR60752_i), EC 2.5.1.16
   H(+) + 5'-S-methyl-5'-thioadenosine + aminopropylcadaverine ⇌ S-adenosylmethioninaminium + cadaverine  (intracellular)
   Genes: SACE_RS02245